Streptomycin biosynthesis in Lactiplantibacillus plantarum
Subsystem of Lactobacillus plantarum strain TMW 1.1623 (Tjmoutinho/Lactobacillus), a genome-scale metabolic model of Lactiplantibacillus plantarum. It holds 3 reactions and 4 genes.
The model file names no subsystems; reactions are grouped by the subsystem or pathway that their identifiers have in BiGG, VMH, KEGG or MetaCyc, so a group may be only a fragment of its pathway.

- H2O + Inositol 3-phosphate => Phosphate + L-Inositol in the cytosol. 1D-myo-Inositol 3-phosphate phosphohydrolase (EC 3.1.3.25), encoded by 1590_._472_._peg_._1813.
- ATP + Streptomycin <=> ADP + Streptomycin 6-phosphate in the cytosol. ATP:streptomycin 6-phosphotransferase (EC 2.7.1.72), encoded by 1590_._472_._peg_._1061 or 1590_._472_._peg_._827.
- ATP + D-Glucose <=> ADP + H+ + D-glucose-6-phosphate in the cytosol. ATP:D-glucose 6-phosphotransferase (EC 2.7.1.1, 2.7.1.2), encoded by 1590_._472_._peg_._1300.